IAI1 (AuReMe/MeneVal): L-tyrosine biosynthesis I
Organism: an organism or community that the file does not name
3 reactions and 7 genes.

- chorismate ⇌ prephenate in the cytosol. fused chorismate mutase P; prephenate dehydratase, encoded by (ECIAI1_2721) or (ECIAI1_2720).
- prephenate + NAD+ → 3-(4-hydroxyphenyl)pyruvate + CO2 + NADH in the cytosol. fused chorismate mutase T; prephenate dehydrogenase, encoded by ECIAI1_2721.
- L-tyrosine + 2-oxoglutarate ⇌ L-glutamate + 3-(4-hydroxyphenyl)pyruvate in the cytosol. tyrosine aminotransferase, tyrosine-repressible, PLP-dependent, encoded by (ECIAI1_4285) or (ECIAI1_0969) or (ECIAI1_2364) or (ECIAI1_2445) or (ECIAI1_1435).